FOLATE-SYN-GS1 in an organism or community that the file does not name
Subsystem of A_muciniphila_BAA835 (cumbof/muODE), a genome-scale metabolic model of an organism or community that the file does not name. It holds 21 reactions and 5 genes.

reaction | equation | compartment | EC | gene rule | PMID
rxn00299_c0: GTP 7,8-8,9-dihydrolase | H2O + GTP → 2 H+ + Formate + 7,8-Dihydroneopterin 3'-triphosphate | cytosol | 3.5.4.16 | NC_010655_1_95 | -
rxn03419_c0: formamidopyrimidine nucleoside triphosphate amidohydrolase | H2O + Formamidopyrimidine nucleoside triphosphate ⇌ H+ + Formate + 2,5-Diaminopyrimidine nucleoside triphosphate | cytosol | 3.5.4.16 | NC_010655_1_95 | -
rxn03421_c0: 2,5-Diaminopyrimidine nucleoside triphosphate mutase | 2,5-Diaminopyrimidine nucleoside triphosphate ⇌ 2,5-Diamino-6-(5'-triphosphoryl-3',4'-trihydroxy-2'-oxopentyl)- amino-4-oxopyrimidine | cytosol | 3.5.4.16 | NC_010655_1_95 | -
rxn03174_c0: 2-Amino-4-hydroxy-6-(erythro-1,2,3-trihydroxypropyl) dihydropteridine triphosphate hydrolase | 2,5-Diamino-6-(5'-triphosphoryl-3',4'-trihydroxy-2'-oxopentyl)- amino-4-oxopyrimidine → H2O + 7,8-Dihydroneopterin 3'-triphosphate | cytosol | 3.5.4.16 | NC_010655_1_95 | -
rxn03167_c0: 2-Amino-4-hydroxy-6-(erythro-1,2,3-trihydroxypropyl) dihydropteridine triphosphate phosphohydrolase (alkaline optimum) | 3 H2O + 7,8-Dihydroneopterin 3'-triphosphate → 3 Phosphate + 2 H+ + Dihydroneopterin | cytosol | 3.1.3.1 | - | -
rxn02504_c0: 2-amino-4-hydroxy-6-(D-erythro-1,2,3-trihydroxypropyl)-7,8-dihydropteridine glycolaldehyde-lyase | Dihydroneopterin → Glycolaldehyde + 6-hydroxymethyl dihydropterin | cytosol | 4.1.2.25 | - | -
rxn02200_c0: 2-amino-4-hydroxy-6-hydroxymethyl-7,8-dihydropteridine:4-aminobenzoate 2-amino-4-hydroxydihydropteridine-6-methenyltransferase | ABEE + 6-hydroxymethyl dihydropterin → H2O + Dihydropteroate | cytosol | 2.5.1.15 | NC_010655_1_1386 | -
rxn01603_c0: 7,8-dihydropteroate:L-glutamate ligase (ADP-forming) | ATP + L-Glutamate + Dihydropteroate → Phosphate + H+ + ADP + Dihydrofolate | cytosol | 6.3.2.12 | NC_010655_1_921 | -
rxn00684_c0: 5,6,7,8-Tetrahydrofolate:NAD+ oxidoreductase | NAD + Tetrahydrofolate ⇌ H+ + NADH + Dihydrofolate | cytosol | 1.5.1.3 | NC_010655_1_2038 | -
rxn00686_c0: 5,6,7,8-Tetrahydrofolate:NADP+ oxidoreductase | NADP + Tetrahydrofolate ⇌ H+ + NADPH + Dihydrofolate | cytosol | 1.5.1.3 | NC_010655_1_2038 | -
rxn01601_c0: Dihydrofolate:NAD+ oxidoreductase | NAD + Dihydrofolate ⇌ H+ + NADH + Folate | cytosol | 1.5.1.3 | NC_010655_1_2038 | -
rxn01602_c0: Dihydrofolate:NADP+ oxidoreductase | H+ + NADPH + Folate → NADP + Dihydrofolate | cytosol | 1.5.1.3 | NC_010655_1_2038 | -
rxn12649_c0: 5,6,7,8-tetrahydrofolate:NADP+ oxidoreductase | 2 H+ + 2 NADPH + Folate → 2 NADP + Tetrahydrofolate | cytosol | 1.5.1.3 | NC_010655_1_2038 | -
rxn14120_c0: 5,6,7,8-Tetrahydrofolate:NAD+ oxidoreductase | 2 H+ + 2 NADH + Folate → 2 NAD + Tetrahydrofolate | cytosol | 1.5.1.3 | NC_010655_1_2038 | -
rxn00302_c0: GTP 8,9-hydrolase | H2O + GTP → H+ + Formamidopyrimidine nucleoside triphosphate | cytosol | 3.5.4.16 | NC_010655_1_95 | -
rxn00743_c0: Glycerone phosphate phosphohydrolase (alkaline optimum) | H2O + Glycerone-phosphate → Phosphate + Glycerone | cytosol | 3.1.3.1 | - | -
rxn01210_c0: 10-Formyltetrahydrofolate:L-glutamate ligase (ADP-forming) | ATP + L-Glutamate + 10-Formyltetrahydrofolate → Phosphate + H+ + ADP + 10-Formyl-THF-L-glutamate | cytosol | 6.3.2.12 | NC_010655_1_921 | -
rxn01539_c0: thiamin monophosphate phosphohydrolase | H2O + Thiamine phosphate → Phosphate + Thiamin | cytosol | 3.1.3.100 | NC_010655_1_475 | -
rxn02166_c0: 4-Nitrophenyl phosphate phosphohydrolase | H2O + 4-Nitrophenyl phosphate → Phosphate + PNP | cytosol | 3.1.3.1 | - | -
rxn02201_c0: 2-amino-4-hydroxy-6-hydroxymethyl-7,8-dihydropteridine-diphosphate:4-aminobenzoate 2-amino-4-hydroxydihydropteridine-6-methenyltransferase | ABEE + 2-Amino-4-hydroxy-6-hydroxymethyl-7-8-dihydropteridinediphosphate → PPi + H+ + Dihydropteroate | cytosol | 2.5.1.15 | NC_010655_1_1386 | -
rxn25123_c0: alkaline phosphatase | H2O + ethylphosphate → Phosphate + Ethanol | cytosol | 3.1.3.1 | - | -